89152.14 (emmamglass/ProbioticsAndWomensHealth): Valine, leucine and isoleucine degradation
Organism: Peptacetobacter hiranonis
6 reactions and 3 genes.
The model file names no subsystems; reactions are grouped by the subsystem or pathway that their identifiers have in BiGG, VMH, KEGG or MetaCyc, so a group may be only a fragment of its pathway.
Identifiers like psyt:DSAG12_01122 are KEGG genes, often of other species, which seem to stand in for this genome's matching genes.

reaction | equation | compartment | EC | gene rule | PMID
rxn27956_c: Isovaleryl-Coa Dehydrogenase | Isovaleryl-CoA + FAD ⇌ Dimethylacryloyl-CoA + FADH2 | cytosol | 1.3.8.4, 1.3.99.10, 1.3.99.3 | psyt:DSAG12_01122 | -
rxn32720_c: (S)-Methylmalonate semialdehyde:NAD+ oxidoreductase | 3-Oxo-2-methylpropanoate + H2O + NAD ⇌ Methylmalonate + NADH + 2 H+ | cytosol | 1.2.1.3 | phx:KGNDJEFE_01720 | -
rxn35554_c: 3-methyl-2-oxobutanoate dehydrogenase, 4-Methyl-2-oxopentanoate transforming | 4MOP + TPP + H+ ⇌ 3-Methyl-1-hydroxybutyl-TPP + CO2 | cytosol | 1.2.4.4 | vbs:EGM51_15505 | -
rxn35553_c: 3-methyl-2-oxobutanoate dehydrogenase, 3-Methyl-2-oxopentanoate transforming | 3MOP + TPP + H+ ⇌ 2-Methyl-1-hydroxybutyl-TPP + CO2 | cytosol | 1.2.4.4 | vbs:EGM51_15505 | -
rxn35551_c: 3-methyl-2-oxobutanoate dehydrogenase, 2-Methyl-1-hydroxypropyl-ThPP transforming | 2-Methyl-1-hydroxypropyl-TPP + Lipoamide ⇌ TPP + S-(2-Methylpropionyl)-dihydrolipoamide | cytosol | 1.2.4.4 | vbs:EGM51_15505 | -
rxn35549_c: 3-methyl-2-oxobutanoate dehydrogenase | TPP + H+ + 3-Methyl-2-oxobutanoate ⇌ CO2 + 2-Methyl-1-hydroxypropyl-TPP | cytosol | 1.2.4.4 | vbs:EGM51_15505 | -

Genes: psyt:DSAG12_01122, vbs:EGM51_15505, phx:KGNDJEFE_01720